Model Exported from COBRA Toolbox (emilpaulitz/PCM): Carbohydrate metabolism: Glycolysis / Gluconeogenesis, Energy metabolism: Carbon fixation
Organism: an organism or community that the file does not name
5 reactions and 18 genes.

1. triose-phosphate isomerase, EC 5.3.1.1
   Dihydroxyacetone phosphate ⇌ D-Glyceraldehyde 3-phosphate  (chloroplast)
   Genes: COBRAProtein89 [Naga_100011g1] or COBRAProtein572 [Naga_103287g1] or COBRAProtein12 [Naga_100001g84] or COBRAProtein410 [Naga_100257g1]

2. fructose-bisphosphate aldolase, EC 4.1.2.13
   D-Glyceraldehyde 3-phosphate + Dihydroxyacetone phosphate ⇌ D-Fructose 1,6-bisphosphate  (chloroplast)
   Genes: COBRAProtein229 [Naga_100049g16] or COBRAProtein356 [Naga_100154g7] or COBRAProtein329 [Naga_100119g3]

3. fructose-bisphosphatase, EC 3.1.3.11
   H2O + D-Fructose 1,6-bisphosphate → Orthophosphate + D-Fructose 6-phosphate  (chloroplast)
   Genes: COBRAProtein43 [Naga_100005g122] or COBRAProtein363 [Naga_100159g16] or COBRAProtein92 [Naga_100011g32] or COBRAProtein550 [Naga_101891g1] or COBRAProtein174 [Naga_100030g36] or COBRAProtein569 [Naga_102887g1] or COBRAProtein48 [Naga_100005g28]

4. glyceraldehyde-3-phosphate dehydrogenase (nad(p)+) (phosphorylating), EC 1.2.1.59
   H+ + Reduced nicotinamide adenine dinucleotide phosphate + 1,3-Bisphospho-D-glycerate ⇌ Orthophosphate + NADP+ + D-Glyceraldehyde 3-phosphate  (chloroplast)
   Genes: COBRAProtein284 [Naga_100081g16]

5. phosphoglycerate kinase, EC 2.7.2.3
   Adenosine 5'-triphosphate + D-Glycerate 3-phosphate ⇌ Adenosine 5'-diphosphate + 1,3-Bisphospho-D-glycerate  (chloroplast)
   Genes: COBRAProtein259 [Naga_100064g4] or COBRAProtein112 [Naga_100014g18] or COBRAProtein440 [Naga_100410g3]

Genes: COBRAProtein89, COBRAProtein572, COBRAProtein12, COBRAProtein410, COBRAProtein259, COBRAProtein112, COBRAProtein440, COBRAProtein229, COBRAProtein356, COBRAProtein329, COBRAProtein43, COBRAProtein363, COBRAProtein92, COBRAProtein550, COBRAProtein174, COBRAProtein569, COBRAProtein48, COBRAProtein284